miBC2022_Adlercreutzia_murintestinalis_DSM112345-draft (thh32/MiMiC2): L-glutamine biosynthesis III
Organism: an organism or community that the file does not name
19 reactions and 6 genes.

- ATP + L-Glutamate + NH3 -> H+ + ADP + Phosphate + L-Glutamine in the cytosol. L-Glutamate:ammonia ligase (ADP-forming) (EC 6.3.1.2), encoded by NODE_17_length_55302_cov_15.237284_19180_20511.
- H2O + Oxaloacetate + Acetyl-CoA -> H+ + CoA + Citrate in the cytosol. acetyl-CoA:oxaloacetate C-acetyltransferase (thioester-hydrolysing) (EC 2.3.3.16, 2.3.3.1, 4.1.3.7), encoded by NODE_9_length_89187_cov_16.602491_17504_16206.
- Citrate <-> Isocitrate in the cytosol. citrate hydroxymutase (EC 4.2.1.3, 4.2.1.4), encoded by NODE_9_length_89187_cov_16.602491_2284_4914.
- NADP + Isocitrate -> CO2 + 2-Oxoglutarate + NADPH in the cytosol. Isocitrate:NADP+ oxidoreductase (decarboxylating) (EC 1.1.1.42), encoded by NODE_9_length_89187_cov_16.602491_915_1952.
- NAD + Isocitrate -> CO2 + NADH + 2-Oxoglutarate in the cytosol. Isocitrate:NAD+ oxidoreductase (decarboxylating) (EC 1.1.1.286, 1.1.1.41), encoded by NODE_4_length_115704_cov_15.008121_27924_28997 and NODE_9_length_89187_cov_16.602491_909_1907.
- NADP + Isocitrate <-> H+ + NADPH + Oxalosuccinate in the cytosol. Isocitrate:NADP+ oxidoreductase (decarboxylating) (EC 1.1.1.42), encoded by NODE_9_length_89187_cov_16.602491_915_1952.
- H+ + Oxalosuccinate -> CO2 + 2-Oxoglutarate in the cytosol. oxalosuccinate carboxy-lyase (2-oxoglutarate-forming) (EC 1.1.1.42), encoded by NODE_9_length_89187_cov_16.602491_915_1952.
- NADP + D-threo-Isocitric acid <-> H+ + NADPH + Oxalosuccinate in the cytosol. Isocitrate:NADP+ oxidoreductase (EC 1.1.1.42), encoded by NODE_9_length_89187_cov_16.602491_915_1952.
- NADP + D-erythro-Isocitric acid <-> H+ + NADPH + Oxalosuccinate in the cytosol. Isocitrate:NADP+ oxidoreductase (EC 1.1.1.42), encoded by NODE_9_length_89187_cov_16.602491_915_1952.
- Isocitrate <-> H2O + cis-Aconitate in the cytosol. isocitrate hydro-lyase (cis-aconitate-forming) (EC 4.2.1.3, 4.2.1.4), encoded by NODE_9_length_89187_cov_16.602491_2284_4914.
- Citrate <-> H2O + cis-Aconitate in the cytosol. citrate hydro-lyase (cis-aconitate-forming) (EC 4.2.1.3, 4.2.1.4), encoded by NODE_9_length_89187_cov_16.602491_2284_4914.
- D-threo-Isocitric acid <-> H2O + cis-Aconitate in the cytosol. isocitrate hydro-lyase (cis-aconitate-forming) (EC 4.2.1.3, 4.2.1.4), encoded by NODE_9_length_89187_cov_16.602491_2284_4914.
- D-erythro-Isocitric acid <-> H2O + cis-Aconitate in the cytosol. isocitrate hydro-lyase (cis-aconitate-forming) (EC 4.2.1.3, 4.2.1.4), encoded by NODE_9_length_89187_cov_16.602491_2284_4914.
- Citrate <-> D-threo-Isocitric acid in the cytosol. citrate hydroxymutase (EC 4.2.1.3, 4.2.1.4), encoded by NODE_9_length_89187_cov_16.602491_2284_4914.
- NADP + D-threo-Isocitric acid -> CO2 + 2-Oxoglutarate + NADPH in the cytosol. Isocitrate:NADP+ oxidoreductase (decarboxylating) (EC 1.1.1.42), encoded by NODE_9_length_89187_cov_16.602491_915_1952.
- Citrate <-> D-erythro-Isocitric acid in the cytosol. citrate hydroxymutase (EC 4.2.1.3, 4.2.1.4), encoded by NODE_9_length_89187_cov_16.602491_2284_4914.
- NADP + D-erythro-Isocitric acid -> CO2 + 2-Oxoglutarate + NADPH in the cytosol. Isocitrate:NADP+ oxidoreductase (decarboxylating) (EC 1.1.1.42), encoded by NODE_9_length_89187_cov_16.602491_915_1952.
- ATP + NH3 + Undecaprenyl-diphospho-N-acetylmuramoyl-(N-acetylglucosamine)-L-alanyl-D-glutamyl-L-lysyl-D-alanyl-D-alanine -> H+ + ADP + Phosphate + Undecaprenyl-diphospho-N-acetylmuramoyl-(N-acetylglucosamine)-L-alanyl-D-glutaminyl-L-lysyl-D-alanyl-D-alanine in the cytosol. glutamine synthetase, putative (EC 6.3.1.2), encoded by NODE_17_length_55302_cov_15.237284_19180_20511.
- ATP + NH3 + Undecaprenyl-diphospho-N-acetylmuramoyl--N-acetylglucosamine-L-ala-D-glu-meso-2-6-diaminopimeloyl-D-ala-D-ala -> H+ + ADP + Phosphate + Undecaprenyl-diphospho-N-acetylmuramoyl-(N-acetylglucosamine)-L-alanyl-D-glutaminyl-meso-2,6-diaminopimeloyl-D-alanyl-D-alanine in the cytosol. glutamine synthetase, putative (EC 6.3.1.2), encoded by NODE_17_length_55302_cov_15.237284_19180_20511.